Path2Models BMID000000140334: Retinol metabolism
Organism: Gluconacetobacter xylinus (strain NBRC 3288 / BCRC 11682 / LMG 1693)
2 reactions and 3 genes.
The model assigns no subsystems; reactions are grouped by the KEGG pathway of their KEGG reaction, so a group may be only a fragment of its pathway. Arrows are two-way because the pipeline did not curate directions.

1. retinol:NAD+ oxidoreductase (MNXR4592_i), EC 1.1.1.1, 1.1.1.105
   H(+) + NADH(2-) + retinal ⇌ all-trans-retinol + NAD(+)  (intracellular)
   Genes: GLX_06680 or GLX_07290 or GLX_21790
   KEGG R02124

2. retinol: NADP+ oxidoreductase (MNXR4593_i), EC 1.1.1.-, 1.1.1.105, 1.1.1.300
   H(+) + retinal + NADPH ⇌ all-trans-retinol + NADP(+)  (intracellular)
   Genes: GLX_06680 or GLX_07290 or GLX_21790
   KEGG R08379